Glycerolipid metabolism - Bibersteinia trehalosi USDA-ARS-USMARC-192
KEGG pathway bto00561
Organism: Bibersteinia trehalosi USDA-ARS-USMARC-192 (Prokaryotes > Bacteria > other Gammaproteobacteria > Bibersteinia)
Projected from a reference pathway through KEGG orthologs, so not all of it need apply to this organism.
Class: Metabolism > Lipid metabolism

Reactions
sn-Glycerol 3-phosphate => 1-Acyl-sn-glycerol 3-phosphate. sn-Glycerol 3-phosphate + Acyl-CoA <=> 1-Acyl-sn-glycerol 3-phosphate + CoA (R00851, EC 2.3.1.15). Catalysed by glycerol-3-phosphate O-acyltransferase: WQG_14920.
1-Acyl-sn-glycerol 3-phosphate => Phosphatidate. Phosphatidate + CoA <=> 1-Acyl-sn-glycerol 3-phosphate + Acyl-CoA (R02241, EC 2.3.1.51). Catalysed by 1-acyl-sn-glycerol-3-phosphate acyltransferase: WQG_21270.
Glycerol => sn-Glycerol 3-phosphate. ATP + Glycerol <=> ADP + sn-Glycerol 3-phosphate (R00847, EC 2.7.1.30). Catalysed by glycerol kinase: WQG_17570.
Acyl phosphate + sn-Glycerol 3-phosphate => 1-Acyl-sn-glycerol 3-phosphate. Acyl phosphate + sn-Glycerol 3-phosphate <=> 1-Acyl-sn-glycerol 3-phosphate + Orthophosphate (R12241, EC 2.3.1.275). Catalysed by acyl phosphate:glycerol-3-phosphate acyltransferase: WQG_2000.
1,2-Diacyl-sn-glycerol => Phosphatidate. ATP + 1,2-Diacyl-sn-glycerol <=> ADP + Phosphatidate (R02240, EC 2.7.1.107). Catalysed by diacylglycerol kinase (ATP): WQG_12510.
D-Glycerate => 2-Phospho-D-glycerate. D-Glycerate + ATP <=> 2-Phospho-D-glycerate + ADP (R08572, EC 2.7.1.165). Catalysed by glycerate 2-kinase: WQG_2980.
Glycerol <=> D-Glyceraldehyde. Glycerol + NADP+ <=> D-Glyceraldehyde + NADPH + H+ (R01041, EC 1.1.1.2). Catalysed by alcohol dehydrogenase (NADP+): WQG_2430.
Acyl-[acyl-carrier protein] => Acyl phosphate. Acyl-[acyl-carrier protein] + Orthophosphate <=> Acyl phosphate + Acyl-carrier protein (R12240, EC 2.3.1.274). Catalysed by phosphate acyltransferase: WQG_4420.
